Pathway: Lysine degradation - Desulfovibrio sp. 86
KEGG pathway delf00310
Organism: Desulfovibrio sp. 86 (Prokaryotes > Bacteria > Thermodesulfobacteriota > Desulfovibrio)
The steps and any description are KEGG's general ones. This genome's genes are matched to them by orthology.
Only part of this genome's gene assignments is listed here.
Class: Metabolism > Amino acid metabolism

Reactions
- 5-Oxopentanoate <=> Glutarate. 5-Oxopentanoate + NAD+ + H2O <=> Glutarate + NADH + H+ (R02401, EC 1.2.1.20). Catalysed by succinate-semialdehyde dehydrogenase / glutarate-semialdehyde dehydrogenase: gabD (DESU86_0920), gabD (DESU86_3068).
- L-Lysine <=> D-Lysine (R00460, EC 5.1.1.10). Catalysed by amino-acid racemase: ygeA (DESU86_2023).
- 4-Trimethylammoniobutanal => 4-Trimethylammoniobutanoate. 4-Trimethylammoniobutanal + NAD+ + H2O <=> 4-Trimethylammoniobutanoate + NADH + H+ (R03283, EC 1.2.1.3). Catalysed by aldehyde dehydrogenase (NAD+): aldA (DESU86_1067).
